Exopolysaccharide biosynthesis - Buchnera aphidicola USDA (Myzus persicae)
KEGG pathway bapu00543
Organism: Buchnera aphidicola USDA (Myzus persicae) (Prokaryotes > Bacteria > Enterobacteria > Buchnera)
Genes are placed on KEGG's reference pathway by orthology. The organism may not use every step.
Class: Metabolism > Glycan biosynthesis and metabolism

Extracellular polysaccharides or exopolysaccharides (EPS) are diverse macromolecules synthesized by microorganisms and secreted into the surrounding environment. Major parts of biofilms for bacterial communities are formed by exopolysaccharides, such as colonic acid, alginate, Psl polysaccharide, poly-N-acetyl-glucosamine and vibrio polysaccharide. Other examples of EPSs include amylovoran and stewartan in plant-pathogenic bacteria, as well as industrially used xanthan.

## Genes
- cyse (BUMPUSDA_CDS00535): Cyse [K00640; EC 2.3.1.30]
